Cysteine Metabolism in Escherichia coli str. K-12 substr. MG1655
Subsystem of m9-EX_glc__D_e10.0-deletion_crpContext_Model (extrevaro/e-merlin), a genome-scale metabolic model of Escherichia coli str. K-12 substr. MG1655. It holds 12 reactions and 24 genes.
The model file names no subsystems; reactions are grouped by the subsystem or pathway that their identifiers have in BiGG, VMH, KEGG or MetaCyc, so a group may be only a fragment of its pathway.

reaction | equation | compartment | EC | gene rule | PMID
AMPTASECG: Alanyl aminopeptidase (cys-gly) | Cys Gly C5H10N2O3S + H2O => L-Cysteine + Glycine | cytosol | 3.4.11.1, 3.4.11.2, 3.4.11.23 | pepD [b0237] or pepN [b0932] or pepB [b2523] or pepA [b4260] | -
CYSDS: Cysteine Desulfhydrase | L-Cysteine + H2O => Hydrogen sulfide + Ammonium + Pyruvate | cytosol | 4.4.1.1, 4.4.1.28, 4.4.1.8 | metC [b3008] or tnaA [b3708] | -
CYSS: Cysteine synthase | O-Acetyl-L-serine + Hydrogen sulfide => Acetate + L-Cysteine + H+ | cytosol | 2.5.1.47, 2.5.1.65 | cysK [b2414] or cysM [b2421] | -
CYSSADS: L-cysteine sulfinic acid desulfurase | 3-Sulfino-L-alanine + 2 H+ => L-Alanine + Sulfur dioxide | cytosol | 4.1.1.12, 4.4.1.1 | csdA [b2810] | -
MCPST: 3-mercaptopyruvate sulfurtransferase | Hydrogen cyanide + Mercaptopyruvate => H+ + Pyruvate + Thiocyanate | cytosol | 2.8.1.2 | sseA [b2521] | -
SADT2: Sulfate adenyltransferase | ATP C10H12N5O13P3 + GTP C10H12N5O14P3 + H2O + Sulfate => Adenosine 5'-phosphosulfate + GDP C10H12N5O11P2 + Phosphate + Diphosphate | cytosol | 2.7.7.4 | cysN [b2751] and cysD [b2752] | -
ADSK: Adenylyl-sulfate kinase | Adenosine 5'-phosphosulfate + ATP C10H12N5O13P3 => ADP C10H12N5O10P2 + H+ + 3'-Phosphoadenylyl sulfate | cytosol | 2.7.1.25 | cysC [b2750] | -
PAPSR: Phosphoadenylyl-sulfate reductase (thioredoxin) | 3'-Phosphoadenylyl sulfate + Reduced thioredoxin => 2 H+ + Adenosine 3',5'-bisphosphate + Sulfite + Oxidized thioredoxin | cytosol | 1.8.4.8 | (trxC [b2582] and cysH [b2762]) or (cysH [b2762] and trxA [b3781]) | -
BPNT: 3',5'-bisphosphate nucleotidase | H2O + Adenosine 3',5'-bisphosphate => AMP C10H12N5O7P + Phosphate | cytosol | 3.1.3.7, 3.1.3.97 | cysQ [b4214] | -
SULR: Sulfite reductase (NADPH2) | 5 H+ + 3 Nicotinamide adenine dinucleotide phosphate - reduced + Sulfite => 3 H2O + Hydrogen sulfide + 3 Nicotinamide adenine dinucleotide phosphate | cytosol | 1.8.1.2 | cysI [b2763] and cysJ [b2764] | -
PAPSR2: Phosphoadenylyl-sulfate reductase (glutaredoxin) | Glutaredoxin (reduced) + 3'-Phosphoadenylyl sulfate => Glutaredoxin (oxidized) + 2 H+ + Adenosine 3',5'-bisphosphate + Sulfite | cytosol | 1.8.4.8 | (grxA [b0849] and cysH [b2762]) or (grxB [b1064] and cysH [b2762]) or (grxD [b1654] and cysH [b2762]) or (cysH [b2762] and grxC [b3610]) | -
SERAT: Serine O-acetyltransferase | Acetyl-CoA + L-Serine <=> O-Acetyl-L-serine + Coenzyme A | cytosol | 2.3.1.30 | cysE [b3607] | -

Genes: cysC, pepD, pepN, pepB, pepA, cysQ, metC, tnaA, cysK, cysM, csdA, sseA, trxC, cysH, trxA, grxA, grxB, grxD, grxC, cysN, cysD, cysE, cysI, cysJ